L-tyrosine degradation I in an organism or community that the file does not name
Subsystem of agita_genomic (mishakula-group/Dechloromonas_agitata_GSM), a genome-scale metabolic model of an organism or community that the file does not name. It holds 13 reactions and 2 genes.

- H2O-c0 + Fumarylacetoacetate-c0 -> H+-c0 + Fumarate-c0 + Acetoacetate-c0 in the cytosol. 4-fumarylacetoacetate fumarylhydrolase (EC 3.7.1.2), encoded by NZ_KI912532_1_1788969_1789667.
- L-Tyrosine-c0 + 4-methylthio 2-oxobutyrate-c0 <-> L-Methionine-c0 + p-hydroxyphenylpyruvate-c0 in the cytosol. methionine aminotransferase (EC 2.6.1.1, 2.6.1.57, 2.6.1.5, 2.6.1.27), encoded by NZ_KI912532_1_2686672_2685488.
- 2-Oxoglutarate-c0 + L-Tyrosine-c0 <-> L-Glutamate-c0 + p-hydroxyphenylpyruvate-c0 in the cytosol. L-tyrosine:2-oxoglutarate aminotransferase (EC 2.6.1.57), encoded by NZ_KI912532_1_2686672_2685488.
- 2-Oxoglutarate-c0 + L-Aspartate-c0 <-> L-Glutamate-c0 + Oxaloacetate-c0 in the cytosol. L-Aspartate:2-oxoglutarate aminotransferase (EC 2.6.1.1, 2.6.1.57, 2.6.1.27), encoded by NZ_KI912532_1_2686672_2685488.
- 2-Oxoglutarate-c0 + L-Tryptophan-c0 <-> L-Glutamate-c0 + Indolepyruvate-c0 in the cytosol. L-Tryptophan:2-oxoglutarate aminotransferase (EC 2.6.1.1, 2.6.1.57, 2.6.1.27), encoded by NZ_KI912532_1_2686672_2685488.
- 2-Oxoglutarate-c0 + L-Phenylalanine-c0 <-> L-Glutamate-c0 + Phenylpyruvate-c0 in the cytosol. L-Phenylalanine:2-oxoglutarate aminotransferase (EC 2.6.1.57), encoded by NZ_KI912532_1_2686672_2685488.
- 2-Oxoglutarate-c0 + L-Cysteine-c0 <-> L-Glutamate-c0 + Mercaptopyruvate-c0 in the cytosol. L-Cysteine:2-oxoglutarate aminotransferase (EC 2.6.1.1, 2.6.1.57, 2.6.1.27), encoded by NZ_KI912532_1_2686672_2685488.
- 2-Oxoglutarate-c0 + L-Cysteate-c0 <-> L-Glutamate-c0 + 3-Sulfopyruvate-c0 in the cytosol. L-cysteate:2-oxoglutarate aminotransferase (EC 2.6.1.1, 2.6.1.57, 2.6.1.27), encoded by NZ_KI912532_1_2686672_2685488.
- 2-Oxoglutarate-c0 + 3-Sulfinoalanine-c0 <-> L-Glutamate-c0 + 3-Sulfinopyruvate in the cytosol. 3-Sulfino-L-alanine:2-oxoglutarate aminotransferase (EC 2.6.1.1, 2.6.1.57, 2.6.1.27), encoded by NZ_KI912532_1_2686672_2685488.
- 2-Oxoglutarate-c0 + 5-Hydroxy-L-tryptophan <-> L-Glutamate-c0 + 5-Hydroxyindolepyruvate in the cytosol. 5-Hydroxy-L-tryptophan:2-oxoglutarate aminotransferase (EC 2.6.1.1, 2.6.1.57, 2.6.1.27), encoded by NZ_KI912532_1_2686672_2685488.
- L-Glutamate-c0 + 4-methylthio 2-oxobutyrate-c0 <-> 2-Oxoglutarate-c0 + L-Methionine-c0 in the cytosol. R07396 (EC 2.6.1.57), encoded by NZ_KI912532_1_2686672_2685488.
- 2-Oxoglutarate-c0 + L-erythro-4-Hydroxyglutamate-c0 <-> L-Glutamate-c0 + (2R)-2-hydroxy-4-oxopentanedioate in the cytosol. L-erythro-4-Hydroxyglutamate:2-oxoglutarate aminotransferase (EC 2.6.1.1, 2.6.1.57, 2.6.1.27), encoded by NZ_KI912532_1_2686672_2685488.
- Oxaloacetate-c0 + Pretyrosine-c0 <-> L-Aspartate-c0 + Prephenate-c0 in the cytosol. L-arogenate:2-oxoglutarate aminotransferase (EC 2.6.1.57), encoded by NZ_KI912532_1_2686672_2685488.